A KEGG organism pathway
Organism: Marinilactibacillus sp. 15R (Prokaryotes > Bacteria > Bacilli > Marinilactibacillus)
The steps and any description are KEGG's general ones. This genome's genes are matched to them by orthology.

[Reaction sequence 1]
Step 1: Pantothenate => D-4'-Phosphopantothenate. ATP + Pantothenate <=> ADP + D-4'-Phosphopantothenate (R03018, EC 2.7.1.33). Catalysed by type I pantothenate kinase: BKP56_05385.
Step 2: D-4'-Phosphopantothenate => (R)-4'-Phosphopantothenoyl-L-cysteine. CTP + D-4'-Phosphopantothenate + L-Cysteine <=> CMP + Diphosphate + (R)-4'-Phosphopantothenoyl-L-cysteine (R04231, EC 6.3.2.5). Catalysed by phosphopantothenoylcysteine decarboxylase / phosphopantothenate---cysteine ligase: BKP56_08325.
Step 3: (R)-4'-Phosphopantothenoyl-L-cysteine => Pantetheine 4'-phosphate. (R)-4'-Phosphopantothenoyl-L-cysteine <=> Pantetheine 4'-phosphate + CO2 (R03269, EC 4.1.1.36). Catalysed by phosphopantothenoylcysteine decarboxylase / phosphopantothenate---cysteine ligase: BKP56_08325.
Step 4: Pantetheine 4'-phosphate => Dephospho-CoA. ATP + Pantetheine 4'-phosphate <=> Diphosphate + Dephospho-CoA (R03035, EC 2.7.7.3). Catalysed by pantetheine-phosphate adenylyltransferase: BKP56_08145.
Step 5: Dephospho-CoA => CoA. ATP + Dephospho-CoA <=> ADP + CoA (R00130, EC 2.7.1.24). Catalysed by dephospho-CoA kinase: BKP56_07475.

[Reaction sequence 2]
Step 1: Tetrahydrofolate => 5,10-Methylenetetrahydrofolate. 5,10-Methylenetetrahydrofolate + Glycine + H2O <=> Tetrahydrofolate + L-Serine (R00945, EC 2.1.2.1). Catalysed by glycine hydroxymethyltransferase: glyA (BKP56_05205).
Step 2: 5,10-Methylenetetrahydrofolate <=> 5,10-Methenyltetrahydrofolate. 5,10-Methylenetetrahydrofolate + NADP+ <=> 5,10-Methenyltetrahydrofolate + NADPH (R01220, EC 1.5.1.5). Catalysed by methylenetetrahydrofolate dehydrogenase (NADP+) / methenyltetrahydrofolate cyclohydrolase: BKP56_04625.
Step 3: 5,10-Methenyltetrahydrofolate <=> 10-Formyltetrahydrofolate. 5,10-Methenyltetrahydrofolate + H2O <=> 10-Formyltetrahydrofolate + H+ (R01655, EC 3.5.4.9). Catalysed by methylenetetrahydrofolate dehydrogenase (NADP+) / methenyltetrahydrofolate cyclohydrolase: BKP56_04625.
Step 4: 10-Formyltetrahydrofolate => Tetrahydrofolate. Tetrahydrofolate + Formate + ATP <=> ADP + Orthophosphate + 10-Formyltetrahydrofolate (R00943, EC 6.3.4.3). Catalysed by formate--tetrahydrofolate ligase: BKP56_04615.

[Reaction sequence 3]
Step 1: L-Glutamine => Carbamoyl phosphate. 2 ATP + L-Glutamine + HCO3- + H2O <=> 2 ADP + Orthophosphate + L-Glutamate + Carbamoyl phosphate (R00575, EC 6.3.5.5). Catalysed by carbamoyl-phosphate synthase large subunit: BKP56_08205; carbamoyl-phosphate synthase small subunit: BKP56_08200.
Step 2: Carbamoyl phosphate => N-Carbamoyl-L-aspartate. Carbamoyl phosphate + L-Aspartate <=> Orthophosphate + N-Carbamoyl-L-aspartate (R01397, EC 2.1.3.2). Catalysed by aspartate carbamoyltransferase catalytic subunit: BKP56_08190.
Step 3: N-Carbamoyl-L-aspartate => (S)-Dihydroorotate. (S)-Dihydroorotate + H2O <=> N-Carbamoyl-L-aspartate (R01993, EC 3.5.2.3). Catalysed by dihydroorotase: BKP56_08195.
Step 4: (S)-Dihydroorotate => Orotate. (S)-Dihydroorotate + NAD+ <=> Orotate + H+ + NADH (R01869, EC 1.3.1.14). Catalysed by dihydroorotate dehydrogenase (NAD+) catalytic subunit: BKP56_08210.
Step 5: Orotate + 5-Phospho-alpha-D-ribose 1-diphosphate => Orotidine 5'-phosphate. Orotidine 5'-phosphate + Diphosphate <=> Orotate + 5-Phospho-alpha-D-ribose 1-diphosphate (R01870, EC 2.4.2.10). Catalysed by orotate phosphoribosyltransferase: BKP56_08220.
Step 6: Orotidine 5'-phosphate => UMP. Orotidine 5'-phosphate <=> UMP + CO2 (R00965, EC 4.1.1.23). Catalysed by orotidine-5'-phosphate decarboxylase: BKP56_08215.

[Reaction sequence 4 (genes listed for only part of it)]
Step 1: Malonyl-[acyl-carrier protein] => Malonyl-[acp] methyl ester. Reaction R09543. No gene is listed for this step.
Step 2: Malonyl-[acp] methyl ester => 3-Ketoglutaryl-[acp] methyl ester. Malonyl-[acp] methyl ester + Malonyl-[acyl-carrier protein] <=> 3-Ketoglutaryl-[acp] methyl ester + CO2 + Acyl-carrier protein (R10115, EC 2.3.1.179). Catalysed by 3-oxoacyl-[acyl-carrier-protein] synthase II: BKP56_08670.
Step 3: 3-Ketoglutaryl-[acp] methyl ester => 3-Hydroxyglutaryl-[acp] methyl ester. 3-Ketoglutaryl-[acp] methyl ester + NADPH + H+ <=> 3-Hydroxyglutaryl-[acp] methyl ester + NADP+ (R10116, EC 1.1.1.100). Catalysed by 3-oxoacyl-[acyl-carrier protein] reductase: BKP56_05530, BKP56_08665, BKP56_11950.
Step 4: 3-Hydroxyglutaryl-[acp] methyl ester => Enoylglutaryl-[acp] methyl ester. 3-Hydroxyglutaryl-[acp] methyl ester <=> Enoylglutaryl-[acp] methyl ester + H2O (R10117, EC 4.2.1.59). Catalysed by 3-hydroxyacyl-[acyl-carrier-protein] dehydratase: BKP56_08680.
Step 5: Enoylglutaryl-[acp] methyl ester => Glutaryl-[acp] methyl ester. Reaction R10118. No gene is listed for this step.
Step 6: Glutaryl-[acp] methyl ester => 3-Ketopimeloyl-[acp] methyl ester. Glutaryl-[acp] methyl ester + Malonyl-[acyl-carrier protein] <=> 3-Ketopimeloyl-[acp] methyl ester + CO2 + Acyl-carrier protein (R10119, EC 2.3.1.179). Catalysed by 3-oxoacyl-[acyl-carrier-protein] synthase II: BKP56_08670.
Step 7: 3-Ketopimeloyl-[acp] methyl ester => 3-Hydroxypimeloyl-[acp] methyl ester. 3-Ketopimeloyl-[acp] methyl ester + NADPH + H+ <=> 3-Hydroxypimeloyl-[acp] methyl ester + NADP+ (R10120, EC 1.1.1.100). Catalysed by 3-oxoacyl-[acyl-carrier protein] reductase: BKP56_05530, BKP56_08665, BKP56_11950.
Step 8: 3-Hydroxypimeloyl-[acp] methyl ester => Enoylpimeloyl-[acp] methyl ester. 3-Hydroxypimeloyl-[acp] methyl ester <=> Enoylpimeloyl-[acp] methyl ester + H2O (R10121, EC 4.2.1.59). Catalysed by 3-hydroxyacyl-[acyl-carrier-protein] dehydratase: BKP56_08680.
Step 9: Enoylpimeloyl-[acp] methyl ester => Pimeloyl-[acyl-carrier protein] methyl ester. Reaction R10122. No gene is listed for this step.
Step 10: Pimeloyl-[acyl-carrier protein] methyl ester => Pimeloyl-[acyl-carrier protein]. Reaction R09725. No gene is listed for this step.

[Reaction sequence 5 (genes listed for only part of it)]
Step 1: IMP => N6-(1,2-Dicarboxyethyl)-AMP. GTP + IMP + L-Aspartate <=> GDP + Orthophosphate + N6-(1,2-Dicarboxyethyl)-AMP (R01135, EC 6.3.4.4). Catalysed by adenylosuccinate synthase: BKP56_02800.
Step 2: N6-(1,2-Dicarboxyethyl)-AMP => AMP. N6-(1,2-Dicarboxyethyl)-AMP <=> Fumarate + AMP (R01083, EC 4.3.2.2). Catalysed by adenylosuccinate lyase: BKP56_04345.
Step 3: AMP => ADP. ATP + AMP <=> 2 ADP (R00127, EC 2.7.4.3). Catalysed by adenylate kinase: BKP56_01730, BKP56_12885, BKP56_12930.
Step 4: ADP => ATP. Reaction R00331. No gene is listed for this step.

[Reaction sequence 6 (genes listed for only part of it)]
Step 1: UMP <=> UDP. ATP + UMP <=> ADP + UDP (R00158, EC 2.7.4.22). Catalysed by uridylate kinase: BKP56_08820.
Step 2: UDP <=> UTP. Reaction R00156. No gene is listed for this step.
Step 3: UTP => CTP. ATP + UTP + Ammonia <=> ADP + Orthophosphate + CTP (R00571, EC 6.3.4.2). Catalysed by CTP synthase: BKP56_04675. Alternatively: ATP + UTP + L-Glutamine + H2O <=> ADP + Orthophosphate + CTP + L-Glutamate (R00573, EC 6.3.4.2). Catalysed by CTP synthase: BKP56_04675.
Step 4: CTP <=> CDP. Reaction R00570. No gene is listed for this step.

[Further reactions]
L-Glutamate => L-Glutamyl-tRNA(Glu). tRNA(Glu) + L-Glutamate + ATP <=> L-Glutamyl-tRNA(Glu) + Diphosphate + AMP (R05578, EC 6.1.1.24). Catalysed by nondiscriminating glutamyl-tRNA synthetase: BKP56_01970.
L-Glutamyl-tRNA(Glu) => (S)-4-Amino-5-oxopentanoate. L-Glutamyl-tRNA(Glu) + NADPH + H+ <=> (S)-4-Amino-5-oxopentanoate + tRNA(Glu) + NADP+ (R04109, EC 1.2.1.70). Catalysed by glutamyl-tRNA reductase: BKP56_08720.
Protoporphyrinogen IX => Protoporphyrin. Protoporphyrinogen IX + 3 Oxygen <=> Protoporphyrin + 3 Hydrogen peroxide (R03222, EC 1.3.3.4). Catalysed by protoporphyrinogen/coproporphyrinogen III oxidase: BKP56_07525.
5-Amino-6-(5'-phospho-D-ribitylamino)uracil => 5-Amino-6-(1-D-ribitylamino)uracil. 5-Amino-6-(5'-phospho-D-ribitylamino)uracil + H2O <=> 5-Amino-6-(1-D-ribitylamino)uracil + Orthophosphate (R07280, EC 3.1.3.104). Catalysed by 5-amino-6-(5-phospho-D-ribitylamino)uracil phosphatase: BKP56_08450.
Riboflavin => FMN. ATP + Riboflavin <=> ADP + FMN (R00549, EC 2.7.1.26). Catalysed by riboflavin kinase / FMN adenylyltransferase: BKP56_08890.
FMN => FAD. ATP + FMN <=> Diphosphate + FAD (R00161, EC 2.7.7.2). Catalysed by riboflavin kinase / FMN adenylyltransferase: BKP56_08890.
Adenylyl-[sulfur-carrier protein] => Thiocarboxy-[sulfur-carrier protein]. [Enzyme]-S-sulfanylcysteine + Adenylyl-[sulfur-carrier protein] + Reduced acceptor <=> AMP + Thiocarboxy-[sulfur-carrier protein] + [Enzyme]-cysteine + Acceptor (R07461, EC 2.8.1.4). Catalysed by tRNA uracil 4-sulfurtransferase: BKP56_07880.
4-Amino-2-methyl-5-(phosphooxymethyl)pyrimidine => 4-Amino-5-hydroxymethyl-2-methylpyrimidine diphosphate. ATP + 4-Amino-2-methyl-5-(phosphooxymethyl)pyrimidine <=> ADP + 4-Amino-5-hydroxymethyl-2-methylpyrimidine diphosphate (R04509, EC 2.7.4.7). Catalysed by hydroxymethylpyrimidine/phosphomethylpyrimidine kinase: BKP56_01625.
4-Amino-5-hydroxymethyl-2-methylpyrimidine diphosphate + 2-(2-Carboxy-4-methylthiazol-5-yl)ethyl phosphate => Thiamin monophosphate. 4-Amino-5-hydroxymethyl-2-methylpyrimidine diphosphate + 2-(2-Carboxy-4-methylthiazol-5-yl)ethyl phosphate <=> Thiamin monophosphate + Diphosphate + CO2 (R10712, EC 2.5.1.3). Catalysed by thiamine-phosphate pyrophosphorylase: BKP56_01630.
Coproporphyrinogen III => Coproporphyrin III. Coproporphyrinogen III + 3 Oxygen <=> Coproporphyrin III + 3 Hydrogen peroxide (R04178, EC 1.3.3.15). Catalysed by protoporphyrinogen/coproporphyrinogen III oxidase: BKP56_07525.
Nicotinate D-ribonucleotide => Deamino-NAD+. ATP + Nicotinate D-ribonucleotide <=> Diphosphate + Deamino-NAD+ (R03005, EC 2.7.7.18). Catalysed by nicotinate-nucleotide adenylyltransferase: nadD (BKP56_07660).
Deamino-NAD+ => NAD+. ATP + Deamino-NAD+ + Ammonia <=> AMP + Diphosphate + NAD+ (R00189, EC 6.3.1.5). Catalysed by NAD+ synthase: BKP56_05675.
D-Fructose 6-phosphate => D-Mannose 6-phosphate. D-Mannose 6-phosphate <=> D-Fructose 6-phosphate (R00772, EC 5.3.1.8). Catalysed by mannose-6-phosphate isomerase: BKP56_03720, BKP56_06170.
Dihydropteroate => Dihydrofolate. ATP + Dihydropteroate + L-Glutamate <=> ADP + Orthophosphate + Dihydrofolate (R02237, EC 6.3.2.12, 6.3.2.17). Catalysed by dihydrofolate synthase / folylpolyglutamate synthase: BKP56_02900.
Dihydrofolate <=> Tetrahydrofolate. Tetrahydrofolate + NAD+ <=> Dihydrofolate + NADH + H+ (R00936, EC 1.5.1.3). Catalysed by dihydrofolate reductase: BKP56_09470.
Dihydrofolate <=> Tetrahydrofolate. Tetrahydrofolate + NADP+ <=> Dihydrofolate + NADPH + H+ (R00939, EC 1.5.1.3). Catalysed by dihydrofolate reductase: BKP56_09470.
D-Glucose 1-phosphate => UDP-glucose. UTP + D-Glucose 1-phosphate <=> Diphosphate + UDP-glucose (R00289, EC 2.7.7.9). Catalysed by UTP--glucose-1-phosphate uridylyltransferase: BKP56_05825.
UDP-glucose => UDP-glucuronate. UDP-glucose + H2O + 2 NAD+ <=> UDP-glucuronate + 2 NADH + 2 H+ (R00286, EC 1.1.1.22). Catalysed by UDPglucose 6-dehydrogenase: BKP56_11515.
2-Dehydropantoate => (R)-Pantoate. (R)-Pantoate + NADP+ <=> 2-Dehydropantoate + NADPH + H+ (R02472, EC 1.1.1.169). Catalysed by 2-dehydropantoate 2-reductase: BKP56_04980, BKP56_06460.
Thiamine => Thiamin diphosphate. ATP + Thiamine <=> AMP + Thiamin diphosphate (R00619, EC 2.7.6.2). Catalysed by thiamine pyrophosphokinase: BKP56_08370.
L-Valine <=> 3-Methyl-2-oxobutanoic acid. L-Valine + 2-Oxoglutarate <=> 3-Methyl-2-oxobutanoic acid + L-Glutamate (R01214, EC 2.6.1.42). Catalysed by branched-chain amino acid aminotransferase: BKP56_00435.
3-Aminopropanal => beta-Alanine. 3-Aminopropanal + NAD+ + H2O <=> beta-Alanine + NADH + H+ (R00904, EC 1.2.1.3). Catalysed by aldehyde dehydrogenase (NAD+): BKP56_01095, BKP56_03800.
Dihydrolipoylprotein => Enzyme N6-(dihydrolipoyl)lysine. Dihydrolipoylprotein + Lipoyl-carrier protein E2 <=> Glycine cleavage system H + Enzyme N6-(dihydrolipoyl)lysine (R12432, EC 2.3.1.204). Catalysed by lipoyl-[GcvH]:protein N-lipoyltransferase: BKP56_04660.
L-Glutamate => gamma-L-Glutamyl-L-cysteine. ATP + L-Glutamate + L-Cysteine <=> ADP + Orthophosphate + gamma-L-Glutamyl-L-cysteine (R00894, EC 6.3.2.2). Catalysed by glutamate---cysteine ligase: BKP56_07975.
D-Ribose 5-phosphate + D-Glyceraldehyde 3-phosphate + L-Glutamine => Pyridoxal phosphate. D-Ribose 5-phosphate + D-Glyceraldehyde 3-phosphate + L-Glutamine <=> Pyridoxal phosphate + L-Glutamate + 3 H2O + Orthophosphate (R10089, EC 4.3.3.6). Catalysed by pyridoxal 5'-phosphate synthase pdxS subunit: BKP56_01125; pyridoxal 5'-phosphate synthase pdxT subunit: BKP56_01120.
Phylloquinone => Phylloquinol. Phylloquinone + NADH + H+ <=> Phylloquinol + NAD+ (R03816, EC 1.6.5.2). Catalysed by NAD(P)H dehydrogenase (quinone): BKP56_02010, BKP56_02550.
4-Methyl-5-(2-phosphooxyethyl)thiazole + 4-Amino-5-hydroxymethyl-2-methylpyrimidine diphosphate => Thiamin monophosphate. 4-Amino-5-hydroxymethyl-2-methylpyrimidine diphosphate + 4-Methyl-5-(2-phosphooxyethyl)thiazole <=> Diphosphate + Thiamin monophosphate (R03223, EC 2.5.1.3). Catalysed by thiamine-phosphate pyrophosphorylase: BKP56_01630.
Menaquinone => Menaquinol. Menaquinone + H+ + NADH <=> Menaquinol + NAD+ (R02964, EC 1.6.5.2). Catalysed by NAD(P)H dehydrogenase (quinone): BKP56_02010, BKP56_02550.
NAD+ => NADP+. ATP + NAD+ <=> ADP + NADP+ (R00104, EC 2.7.1.23). Catalysed by NAD+ kinase: BKP56_07580.
Dihydrofolate <=> Folate. Dihydrofolate + NAD+ <=> Folate + NADH + H+ (R02235, EC 1.5.1.3). Catalysed by dihydrofolate reductase: BKP56_09470.
Folate => Tetrahydrofolate. Tetrahydrofolate + 2 NAD+ <=> Folate + 2 NADH + 2 H+ (R00937, EC 1.5.1.3). Catalysed by dihydrofolate reductase: BKP56_09470.
Tetrahydrofolate <=> THF-L-glutamate. ATP + Tetrahydrofolate + L-Glutamate <=> ADP + Orthophosphate + THF-L-glutamate (R00942, EC 6.3.2.17). Catalysed by dihydrofolate synthase / folylpolyglutamate synthase: BKP56_02900.
Folate => Tetrahydrofolate. Tetrahydrofolate + 2 NADP+ <=> Folate + 2 NADPH + 2 H+ (R00940, EC 1.5.1.3). Catalysed by dihydrofolate reductase: BKP56_09470.
Dihydrofolate <=> Folate. Dihydrofolate + NADP+ <=> Folate + NADPH + H+ (R02236, EC 1.5.1.3). Catalysed by dihydrofolate reductase: BKP56_09470.
Thiamine => 5-(2-Hydroxyethyl)-4-methylthiazole + 4-Amino-5-hydroxymethyl-2-methylpyrimidine. Thiamine + H2O <=> 4-Amino-5-hydroxymethyl-2-methylpyrimidine + 5-(2-Hydroxyethyl)-4-methylthiazole + H+ (R02133, EC 3.5.99.2). Catalysed by thiaminase (transcriptional activator TenA): BKP56_01620.
4-Amino-5-hydroxymethyl-2-methylpyrimidine => 4-Amino-2-methyl-5-(phosphooxymethyl)pyrimidine. ATP + 4-Amino-5-hydroxymethyl-2-methylpyrimidine <=> ADP + 4-Amino-2-methyl-5-(phosphooxymethyl)pyrimidine (R03471, EC 2.7.1.49). Catalysed by hydroxymethylpyrimidine/phosphomethylpyrimidine kinase: BKP56_01625.
5-(2-Hydroxyethyl)-4-methylthiazole => 4-Methyl-5-(2-phosphooxyethyl)thiazole. ATP + 5-(2-Hydroxyethyl)-4-methylthiazole <=> ADP + 4-Methyl-5-(2-phosphooxyethyl)thiazole (R04448, EC 2.7.1.50). Catalysed by hydroxyethylthiazole kinase: BKP56_01635.
Enzyme N6-(dihydrolipoyl)lysine <=> Enzyme N6-(lipoyl)lysine. Enzyme N6-(dihydrolipoyl)lysine + NAD+ <=> Enzyme N6-(lipoyl)lysine + NADH + H+ (R07618, EC 1.8.1.4). Catalysed by dihydrolipoyl dehydrogenase: BKP56_03345, BKP56_08115.
Pyridoxal <=> Pyridoxal phosphate. ATP + Pyridoxal <=> ADP + Pyridoxal phosphate (R00174, EC 2.7.1.35). Catalysed by pyridoxine kinase: BKP56_00960.
L-Methionine => S-Adenosyl-L-methionine. Orthophosphate + Diphosphate + S-Adenosyl-L-methionine <=> ATP + L-Methionine + H2O (R00177, EC 2.5.1.6). Catalysed by S-adenosylmethionine synthetase: BKP56_06895.
Nicotinate => Nicotinate D-ribonucleotide. Nicotinate D-ribonucleotide + Diphosphate + ADP + Orthophosphate <=> Nicotinate + 5-Phospho-alpha-D-ribose 1-diphosphate + ATP + H2O + H+ (R01724, EC 6.3.4.21). Catalysed by nicotinate phosphoribosyltransferase: BKP56_05670.
Pyridoxine <=> Pyridoxine phosphate. ATP + Pyridoxine <=> ADP + Pyridoxine phosphate (R01909, EC 2.7.1.35). Catalysed by pyridoxine kinase: BKP56_00960.
L-Cysteine => [Enzyme]-S-sulfanylcysteine. [Enzyme]-cysteine + L-Cysteine <=> [Enzyme]-S-sulfanylcysteine + L-Alanine (R07460, EC 2.8.1.7). Catalysed by cysteine desulfurase: BKP56_07875, BKP56_07980.
Octanoic acid => [Lipoyl-carrier protein E2]-N6-octanoyl-L-lysine. ATP + Octanoic acid + Lipoyl-carrier protein E2 <=> [Lipoyl-carrier protein E2]-N6-octanoyl-L-lysine + AMP + Diphosphate (R12429, EC 6.3.1.20). Catalysed by lipoate---protein ligase: BKP56_07535.
7,8-Dihydrobiopterin => Tetrahydrobiopterin. Tetrahydrobiopterin + NADP+ <=> 7,8-Dihydrobiopterin + NADPH + H+ (R11765, EC 1.5.1.3). Catalysed by dihydrofolate reductase: BKP56_09470.
THF-polyglutamate <=> THF-polyglutamate. ATP + THF-polyglutamate(n) + L-Glutamate <=> ADP + Orthophosphate + THF-polyglutamate(n+1) (R04241, EC 6.3.2.17). Catalysed by dihydrofolate synthase / folylpolyglutamate synthase: BKP56_02900.

Name of this pathway: Biosynthesis of cofactors - Marinilactibacillus sp. 15R
KEGG pathway marr01240
Class: Pathway map

[Modules complete in this genome]
C1-unit interconversion, prokaryotes (M00140)
Coenzyme A biosynthesis, pantothenate => CoA (M00120)
Pyridoxal phosphate biosynthesis, R5P + glyceraldehyde-3P + glutamine => pyridoxal-P (M00916)
